iAF1260 (opencobra/m_model_collection): Nitrogen metabolism
Organism: Escherichia coli str. K-12 substr. MG1655
15 reactions and 19 genes.
The model file names no subsystems; reactions are grouped by the subsystem or pathway that their identifiers have in BiGG, VMH, KEGG or MetaCyc, so a group may be only a fragment of its pathway.

reaction | equation | compartment | EC | gene rule | PMID
4-(2-Aminoethyl)-1,2-benzenediol:oxygen oxidoreductase(deaminating)(flavin-containing) | O2 + H2O + Dopamine → Ammonium + 3,4-Dihydroxyphenylacetaldehyde + Hydrogen peroxide | periplasm | 1.4.3.21, 1.4.3.4, 1.4.9.2 | tynA [b1386] | -
allantoinase | H2O + Allantoin → H+ + Allantoate | cytosol | 3.5.2.5 | allB [b0512] | -
Carbamate kinase | CO2 + ATP + Ammonium ⇌ Carbamoyl phosphate + 2 H+ + ADP | cytosol | 2.7.2.2 | ybcF [b0521] or yqeA [b2874] or yahI [b0323] | -
Cyanate aminohydrolase | 3 H+ + Cyanate + Bicarbonate → 2 CO2 + Ammonium | cytosol | 4.2.1.104 | cynS [b0340] | -
NADH:flavorubredoxin oxidoreductase | H+ + NADH + 2 Nitric oxide → H2O + Nitrous oxide + NAD+ | cytosol | 1.7.1.14 | norW [b2711] and norV [b2710] | -
Nitrate reductase (Ubiquinol-8) | Nitrate [periplasm] + Ubiquinol-8 [cytosol] → H2O [periplasm] + Ubiquinone-8 [cytosol] + Nitrite [periplasm] | several | - | (napB [b2203] and napA [b2206]) and napC [b2202] and napG [b2205] and napH [b2204] | -
nitrite Reductase (Ubiquinole-8, periplasm) | 2 H+ [periplasm] + 3 Ubiquinol-8 [cytosol] + Nitrite [periplasm] → 2 H2O [periplasm] + Ammonium [periplasm] + 3 Ubiquinone-8 [cytosol] | several | - | nrfA [b4070] and nrfD [b4073] and nrfB [b4071] and nrfC [b4072] | -
nitrite Reductase (Menaquinole-8, periplasm) | 2 H+ [periplasm] + 3 Menaquinol 8 [cytosol] + Nitrite [periplasm] → 3 Menaquinone 8 [cytosol] + 2 H2O [periplasm] + Ammonium [periplasm] | several | - | nrfA [b4070] and nrfD [b4073] and nrfB [b4071] and nrfC [b4072] | -
Nitrate reductase (Menaquinol-8) (periplasm) | Menaquinol 8 [cytosol] + Nitrate [periplasm] → Menaquinone 8 [cytosol] + H2O [periplasm] + Nitrite [periplasm] | several | 1.7.99.4 | napC [b2202] and (napB [b2203] and napA [b2206]) | -
nitric oxide dioxygenase | 2 O2 + NADH + 2 Nitric oxide → H+ + NAD+ + 2 Nitrate | cytosol | 1.14.12.17 | hmp [b2552] | -
nitric oxide dioxygenase | NADPH + 2 O2 + 2 Nitric oxide → H+ + NADP+ + 2 Nitrate | cytosol | 1.14.12.17 | hmp [b2552] | -
oxamate transcarbamoylase | Phosphate + Oxalureate → Carbamoyl phosphate + Oxamate | cytosol | 2.1.3.5 | - | -
Phenethylamine oxidase | O2 + H2O + Phenethylamine → Ammonium + Hydrogen peroxide + Phenylacetaldehyde | periplasm | 1.4.3.21, 1.4.3.22, 1.4.3.4 | tynA [b1386] | -
Tyramine:oxygen oxidoreductase(deaminating)(flavin-containing) (periplasm) | O2 + H2O + Tyramine → Ammonium + Hydrogen peroxide + 4-Hydroxyphenylacetaldehyde | periplasm | 1.4.3.21, 1.4.3.22, 1.4.3.4 | tynA [b1386] | -
Ureidoglycolate hydrolase | H2O + (-)-Ureidoglycolate + 2 H+ → CO2 + Glyoxylate + 2 Ammonium | cytosol | 3.5.1.116, 3.5.3.19 | allA [b0505] | -

Genes: tynA, allB, ybcF, yqeA, yahI, cynS, norW, norV, napB, napA, napC, napG, napH, hmp, nrfA, nrfD, nrfB, nrfC, allA